# Nitrotoluene degradation - Mycobacterium avium subsp. avium
KEGG pathway mavm00633
Organism: Mycobacterium avium subsp. avium (Prokaryotes > Bacteria > Actinomycetota > Mycobacterium)
Derived from the reference map by orthology, which does not show that the pathway is active here.
Only part of this genome's gene assignments is listed here.
Class: Metabolism > Xenobiotics biodegradation and metabolism

Reactions
* 2,4-Diamino-6-nitrotoluene => 4-Acetamido-2-amino-6-nitrotoluene. 2,4-Diamino-6-nitrotoluene + Acetyl-CoA <=> 4-Acetamido-2-amino-6-nitrotoluene + CoA (R08036, EC 2.3.1.5). Catalysed by arylamine N-acetyltransferase: nat (MAA44156_00514).
